Pathway: Fatty acid metabolism - Methanobacterium sp. BRmetb2
KEGG pathway mett01212
Organism: Methanobacterium sp. BRmetb2 (Prokaryotes > Archaea > Methanobacteriota > Methanobacterium)
The steps and any description are KEGG's general ones. This genome's genes are matched to them by orthology.
Class: Pathway map

Reactions:
3-Oxohexanoyl-CoA <=> Butanoyl-CoA + Acetyl-CoA. Acetyl-CoA + Butanoyl-CoA <=> CoA + 3-Oxohexanoyl-CoA (R01177, EC 2.3.1.9). Catalysed by acetyl-CoA C-acetyltransferase: CIT01_01710.
Acetoacetyl-CoA <=> Acetyl-CoA. 2 Acetyl-CoA <=> CoA + Acetoacetyl-CoA (R00238, EC 2.3.1.9). Catalysed by acetyl-CoA C-acetyltransferase: CIT01_01710.
Hexadecanoic acid => Palmitoyl-CoA. ATP + Hexadecanoic acid + CoA <=> AMP + Palmitoyl-CoA + Diphosphate (R01280, EC 6.2.1.3). Catalysed by long-chain-fatty-acid---CoA ligase: CIT01_08070.

Modules complete in this genome:
beta-Oxidation, acyl-CoA synthesis (M00086)
